Pathway: Sulfur cycle - Halomonas sp. TD01
KEGG pathway hbp01320
Organism: Halomonas sp. TD01 (Prokaryotes > Bacteria > other Gammaproteobacteria > Halomonas)
The steps and any description are KEGG's general ones. This genome's genes are matched to them by orthology.
Class: Pathway map

[Assimilatory sulfate reduction, sulfate => H2S (module M00176, partly present)]
1) Sulfate => Adenylyl sulfate. ATP + Sulfate <=> Diphosphate + Adenylyl sulfate (R00529, EC 2.7.7.4). Catalysed by bifunctional enzyme CysN/CysC: HPTD01_2472; sulfate adenylyltransferase subunit 1: HPTD01_2555; sulfate adenylyltransferase subunit 2: HPTD01_2471, HPTD01_2554.
2) Adenylyl sulfate => 3'-Phosphoadenylyl sulfate. ATP + Adenylyl sulfate <=> ADP + 3'-Phosphoadenylyl sulfate (R00509, EC 2.7.1.25). Catalysed by bifunctional enzyme CysN/CysC: HPTD01_2472.
3) 3'-Phosphoadenylyl sulfate => Sulfite. Thioredoxin + 3'-Phosphoadenylyl sulfate <=> Thioredoxin disulfide + Sulfite + Adenosine 3',5'-bisphosphate (R02021, EC 1.8.4.8). Catalysed by phosphoadenosine phosphosulfate reductase: HPTD01_3746.
4) Sulfite => Hydrogen sulfide. Hydrogen sulfide + 3 NADP+ + 3 H2O <=> Sulfite + 3 NADPH + 3 H+ (R00858, EC 1.8.1.2). Catalysed by sulfite reductase (NADPH) hemoprotein beta-component: HPTD01_3141.

[Further reactions]
Thiosulfate => Tetrathionate. 2 Thiosulfate + 2 Ferricytochrome c <=> Tetrathionate + 2 Ferrocytochrome c (R00029, EC 1.8.2.2). Catalysed by thiosulfate dehydrogenase: HPTD01_2386.
Thiosulfate => Sulfate. Thiosulfate + 5 H2O + 8 Ferricytochrome c <=> 2 Sulfate + 8 Ferrocytochrome c + 10 H+ (R10151). Catalysed by sulfur-oxidizing protein SoxY: HPTD01_1508.
